Methanosarcina_acetivorans_C2A (FreilichLab/Supplementary_methanogenesis), a genome-scale metabolic model of Methanosarcina acetivorans C2A: subsystems with one or two reactions
The model file names no subsystems; reactions are grouped by the subsystem or pathway that their identifiers have in BiGG, VMH, KEGG or MetaCyc, so a group may be only a fragment of its pathway.

- CO2 + CoA + Acetoacetyl-ACP => Malonyl-acyl-carrierprotein- + Acetyl-CoA in the cytosol. beta-ketoacyl-ACP synthase (2) (EC 2.3.1.180), encoded by MMP1211.
- CoA + Palmitate + ATP => Palmitoyl-CoA + PPi + AMP + H+ in the cytosol. Palmitate:CoA ligase (AMP-forming) (EC 6.2.1.3), encoded by MMP0566.
Subsystem: Fatty acid biosynthesis

- L-Aspartate + H+ => CO2 + beta-Alanine in the cytosol. L-Aspartate 1-carboxy-lyase (EC 4.1.1.11, 4.1.1.15), no gene assigned.
- beta-Alanine + ATP + Pantoate => PAN + PPi + AMP + 2 H+ in the cytosol. (R)-Pantoate:beta-alanine ligase (AMP-forming) (EC 6.3.2.1), encoded by MMP0087.
Subsystem: beta-Alanine metabolism

- D-Galactose 1-phosphate + UDP-glucose <=> Glucose-1-phosphate + UDP-galactose in the cytosol. Reaction Added from: gene association: original name:UDP-glucose:alpha-D-galactose-1-phosphate uridylyltransferase added from:Richards2016 - Genome-scale metabolic reconstruction of Methanococcus maripaludis (iMR539) (EC 2.7.7.12), no gene assigned.
- UDP-glucose <=> UDP-galactose in the cytosol. UDPglucose 4-epimerase (EC 5.1.3.2), encoded by MMP1090.
Subsystem: Galactose metabolism

- Glucose-1-phosphate + UTP <=> UDP-glucose + PPi in the cytosol. UTP:alpha-D-glucose-1-phosphate uridylyltransferase (EC 2.7.7.9), encoded by MMP1091.
- H2O + UDP-glucose + 2 NAD <=> UDPglucuronate + 2 NADH + 3 H+ in the cytosol. UDPglucose:NAD+ oxidoreductase (EC 1.1.1.22), encoded by MMP0706.
Subsystem: Pentose and glucuronate interconversions

- L-Alanine <=> D-Alanine in the cytosol. L-Alanine racemase (EC 5.1.1.1), encoded by MMP1512.
Subsystem: D-Alanine metabolism

- 2 Acetyl-CoA => CoA + Acetoacetyl-CoA in the cytosol. Acetyl-CoA:acetyl-CoA C-acetyltransferase (EC 2.3.1.9), encoded by MMP1212.
Subsystem: Fatty Acid Degradation

- H2O + Formylanthranilate => Formate + Anthranilate + H+ in the cytosol. Reaction Added from: gene association: original name:N-Formylanthranilate amidohydrolase added from:Richards2016 - Genome-scale metabolic reconstruction of Methanococcus maripaludis (iMR539) (EC 3.5.1.9), no gene assigned.
- 2-Oxoglutarate + L-Tryptophan <=> L-Glutamate + Indolepyruvate in the cytosol. L-Tryptophan:2-oxoglutarate aminotransferase (EC 2.6.1.27), encoded by MMP0315 or MMP0714 or MMP0316 or MMP0713.
Subsystem: Tryptophan metabolism

- CoA + ocdca + ATP => PPi + AMP + H+ + strcoa in the cytosol. fatty-acid--CoA ligase (octadecanoate) (EC 6.2.1.3), encoded by MMP0566.
- CoA + Myristic acid + ATP => PPi + Myristoyl-CoA + AMP + H+ in the cytosol. fatty-acid--CoA ligase (tetradecanoate) (EC 6.2.1.3), encoded by MMP0566.
Subsystem: long-chain fatty acid activation

- S-Adenosyl-L-methionine + UroporphyrinogenIII => S-Adenosyl-homocysteine + Precorrin 1 + H+ in the cytosol. Reaction Added from: gene association: original name:S-adenosyl-L-methionine:uroporphyrinogen-III C-methyltransferase added from:Richards2016 - Genome-scale metabolic reconstruction of Methanococcus maripaludis (iMR539) (EC 2.1.1.107), no gene assigned.
- S-Adenosyl-L-methionine + Precorrin 1 => S-Adenosyl-homocysteine + Precorrin 2 in the cytosol. Reaction Added from: gene association: original name:S-adenosyl-L-methionine:precorrin-1 C-methyltransferase added from:Richards2016 - Genome-scale metabolic reconstruction of Methanococcus maripaludis (iMR539) (EC 2.1.1.107), no gene assigned.
Subsystem: adenosylcobalamin biosynthesis II (aerobic)

- ocdca + ACP + ATP => Octadecanoyl-ACP + PPi + AMP + 2 H+ in the cytosol. acyl-[acyl-carrier-protein] synthetase  (n-C18:0) (EC 6.2.1.20), no gene assigned.
Subsystem: heptadecane biosynthesis

- CoA + 3MOP + NAD => CO2 + 2-Methylbutyryl-CoA + NADH in the cytosol. (S)-3-methyl-2-oxopentanoate:NAD+ 2-oxidoreductase (EC 1.2.1.-, 1.2.1.25), encoded by MMP1259.
Subsystem: L-isoleucine degradation I

- L-Aspartate4-semialdehyde + Pyruvate => 2 H2O + Dihydrodipicolinate + H+ in the cytosol. L-Aspartate-4-semialdehyde hydro-lyase (adding pyruvate and (EC 4.2.1.52), encoded by MMP0576.
Subsystem: L-lysine biosynthesis I

- D-Ribulose5-phosphate => D-Arabinose5-phosphate in the cytosol. D-Arabinose-5-phosphate ketol-isomerase (EC 5.3.1.13), encoded by MMP1016.
Subsystem: superpathway of (Kdo)2-lipid A biosynthesis

- dTDP-4-amino-4,6-dideoxy-D-glucose + 2-Oxoglutarate <=> dTDP-4-oxo-6-deoxy-D-glucose + L-Glutamate in the cytosol. dTDP-4-amino-4,6-dideoxy-D-glucose:2-oxoglutarate aminotransferase (EC 2.6.1.33), encoded by MMP0351.
Subsystem: Polyketide sugar unit biosynthesis

- 2-Aceto-2-hydroxybutanoate + H+ + NADPH <=> 2,3-Dihydroxy-3-methylvalerate + NADP in the cytosol. ketol-acid reductoisomerase (2-Acetolactate) (EC 1.1.1.86), encoded by MMP0654.
Subsystem: superpathway of branched chain amino acid biosynthesis

- ADP [cytosol] + Phosphate [cytosol] + H+ [cytosol] + 4 Na+ [extracellular] <=> H2O [cytosol] + 4 Na+ [cytosol] + ATP [cytosol]. ATP synthase:Sodium utilizing (EC 3.6.1.15, 3.6.1.3, 3.6.1.5), encoded by MMP1046 and MMP1045 and MMP1039 and MMP1038 and MMP1040 and MMP1044 and MMP1043 and MMP1042 and MMP1041.
Subsystem: Transport, extracellular

- 2 O2- + 2 H+ <=> H2O2 + O2 in the cytosol. Reaction Added from: gene association: original name:superoxide:superoxide oxidoreductase added from:Richards2016 - Genome-scale metabolic reconstruction of Methanococcus maripaludis (iMR539) (EC 1.15.1.1), no gene assigned.
Subsystem: superoxide radicals degradation

- CoA + ATP + Acetoacetate => PPi + Acetoacetyl-CoA + AMP + H+ in the cytosol. Acetoacetate:CoA ligase (AMP-forming) (EC 6.2.1.16), encoded by MMP0566.
Subsystem: Butanoate metabolism

- Isopentenyldiphosphate + Geranylgeranyl diphosphate => PPi + H+ + pendp in the cytosol. GGTT (EC 2.5.1.81), encoded by MMP0045.
Subsystem: ophiobolin F biosynthesis

- Protoanemonin + H2O <=> cis-Acetylacrylate + H+ in the cytosol. Reaction Added from: gene association: original name:Protoanemonin lactonohydrolase added from:Richards2016 - Genome-scale metabolic reconstruction of Methanococcus maripaludis (iMR539) (EC 3.1.1.45), no gene assigned.
Subsystem: Chlorocyclohexane and chlorobenzene degradation

- H2O + Inositol 1-phosphate => L-Inositol + Phosphate in the cytosol. Reaction Added from: gene association: original name:1D-myo-Inositol 1-phosphate phosphohydrolase added from:Richards2016 - Genome-scale metabolic reconstruction of Methanococcus maripaludis (iMR539) (EC 3.1.3.25), no gene assigned.
- Inositol 4-phosphate + H2O <=> L-Inositol + Phosphate in the cytosol. Reaction Added from: gene association: original name:1D-myo-Inositol 4-phosphate phosphohydrolase added from:Richards2016 - Genome-scale metabolic reconstruction of Methanococcus maripaludis (iMR539) (EC 3.1.3.25), no gene assigned.
Subsystem: Inositol phosphate metabolism

- H2O + Acetoacetyl-CoA + Acetyl-CoA => CoA + HMG-CoA + H+ in the cytosol. (S)-3-Hydroxy-3-methylglutaryl-CoA acetoacetyl-CoA-lyase (EC 2.3.3.10, 4.1.3.5), encoded by MMP1211.
Subsystem: Synthesis and degradation of ketone bodies

- H2O + GTP => 7,8-Dihydroneopterin 3'-triphosphate + Formate + 2 H+ in the cytosol. GTP 7,8-8,9-dihydrolase (EC 3.5.4.16), encoded by MMP0034.
Subsystem: superpathway of chorismate metabolism

- PACT + CoA + ATP => PPi + AMP + 2 H+ + Phenylacetyl-CoA in the cytosol. Phenylacetate:CoA ligase (EC 6.2.1.30), encoded by MMP0315 or MMP0714 or MMP0316 or MMP0713.
- 2-Oxoglutarate + L-Phenylalanine <=> L-Glutamate + Phenylpyruvate in the cytosol. L-Phenylalanine:2-oxoglutarate aminotransferase (EC 2.6.1.1, 2.6.1.5, 2.6.1.57), encoded by MMP0315 or MMP0714 or MMP0316 or MMP0713.
Subsystem: Phenylalanine metabolism

- L-Lysine <=> L-beta-Lysine in the cytosol. L-Lysine 2,3-aminomutase (EC 5.4.3.2), encoded by MMP0861.
Subsystem: Lysine degradation

- Fumarate + FADH2 => Succinate + FAD in the cytosol. Succinate:(acceptor) oxidoreductase (EC 1.3.99.1), encoded by MMP1277 and MMP1067.
Subsystem: Carbon fixation pathways in prokaryotes

- H2O + PPi => 2 Phosphate + H+ in the cytosol. Pyrophosphate phosphohydrolase (EC 3.6.1.1), encoded by MMP0219.
Subsystem: (aminomethyl)phosphonate degradation

- 5-Methyltetrahydropteroyltri-L-glutamate + Homocysteine => L-Methionine + H4PteGlu3 in the cytosol. Reaction Added from: gene association: original name:tetrahydropteroyltriglutamate methyltransferase added from:Richards2016 - Genome-scale metabolic reconstruction of Methanococcus maripaludis (iMR539) (EC 2.1.1.14), no gene assigned.
Subsystem: L-methionine biosynthesis I

- D-Glycero-D-manno-heptose1-7-bisphosphate + H2O => Phosphate + D-Glycero-D-manno-heptose1-phosphate in the cytosol. D-glycero-D-manno-heptose 1,7-bisphosphate phosphatase (EC 3.1.3.82), encoded by MMP0359 and MMP1170 and MMP0590.
- HMA + UDP-N-acetylglucosamine + H+ => UDP-3-O-(beta-hydroxymyristoyl)-N-acetylglucosamine + ACP in the cytosol. (R)-3-Hydroxytetradecanoly-[acyl-carrier-protein]:UDP-N-acetyl- (EC 2.3.1.129), encoded by MMP0350.
Subsystem: Lipopolysaccharide biosynthesis

- Undecaprenylphosphate + UDP-N-acetylglucosamine <=> Undecaprenyl diphospho N-acetyl-glucosamine + UMP in the cytosol. UDP-N-acetylglucosamine:undecaprenylphosphate N-acetylglucosamine -1-phosphate transferase (EC 2.7.8.33), encoded by MMP1423.
Subsystem: enterobacterial common antigen biosynthesis

- L-Tyrosine + H+ => CO2 + Tyramine in the cytosol. L-Tyrosine carboxylase (EC 4.1.1.25, 4.1.1.28), encoded by MMP0131.
- CoA + 4-Hydroxyphenylacetate + ATP => 4-Hydroxyphenylacetyl-CoA + PPi + AMP + H+ in the cytosol. 4-Hydroxyphenylacetate:CoA ligase (AMP-forming) (EC 6.2.1.-), encoded by MMP0315 or MMP0714 or MMP0316 or MMP0713.
Subsystem: Tyrosine metabolism

- D-Glucose + ADP <=> D-glucose-6-phosphate + AMP + 2 H+ in the cytosol. ADP:D-glucose 6-phosphotransferase (EC 2.7.1.147), encoded by MMP1296.
Subsystem: glycolysis V (Pyrococcus)

- 2 Putrescine <=> NH3 + Homospermidine in the cytosol. Reaction Added from: gene association: original name:putrescine:putrescine 4-aminobutyltransferase (ammonia-forming) added from:Richards2016 - Genome-scale metabolic reconstruction of Methanococcus maripaludis (iMR539) (EC 2.5.1.44), no gene assigned.
Subsystem: Tropane, piperidine and pyridine alkaloid biosynthesis

- 16 H2O + N2 + 4 Reducedferredoxin + 16 ATP <=> 2 NH3 + 4 Oxidizedferredoxin + 16 ADP + 16 Phosphate + 6 H+ + H2 in the cytosol. reduced ferredoxin:dinitrogen oxidoreductase (ATP-hydrolysing) (EC 1.18.6.1), encoded by MMP0860 and MMP0853 and MMP0857 and MMP0858 and MMP0856 and MMP0859.
- CO2 + H2O => H2CO3 + H+ in the cytosol. Carbonic acid hydro-lyase (EC 4.2.1.1), encoded by MMP1299 or MMP0049.
Subsystem: Nitrogen metabolism

- Isopentenyldiphosphate + Farnesyldiphosphate => trans,trans,cis-Geranylgeranyl diphosphate + PPi + H+ in the cytosol. Farnesyl diphosphate:Isopentenyl diphosphate farnesyl transferase (EC 2.5.1.-), encoded by MMP1345.
Subsystem: rubber biosynthesis

- Selenate [extracellular] <=> Selenate [cytosol]. Selenate transport, no gene assigned.
Subsystem: Inorganic Ion Transport and Metabolism

- 4-Carboxymuconolactone + H+ => CO2 + 3-oxoadipate-enol-lactone in the cytosol. 4-Carboxymuconolactone carboxy-lyase (EC 4.1.1.44), encoded by MMP0486 or MMP0807.
Subsystem: Benzoate degradation

- H2O + 4-(Phosphonooxy)-threonine => 4-Hydroxy-L-threonine + Phosphate in the cytosol. O-Phospho-4-hydroxy-L-threonine phospho-lyase (adding water) (EC 4.2.3.1), encoded by MMP0135.
- Glyceraldehyde3-phosphate + D-Ribulose5-phosphate + L-Glutamine => Phosphate + 3 H2O + L-Glutamate + H+ + Pyridoxal phosphate in the cytosol. rxn05144, encoded by MMP1656 or MMP0103.
Subsystem: Vitamin B6 metabolism

- L-Serine + 1,2-dihexadecanoyl-sn-glycero-3-CDP => 1,2-dipalmitoyl-phosphatidylserine + H+ + CMP in the cytosol. Reaction Added from: gene association: original name:CDP-diacylglycerol:L-serine 3-sn-phosphatidyltransferase added from:Richards2016 - Genome-scale metabolic reconstruction of Methanococcus maripaludis (iMR539) (EC 2.7.8.8), no gene assigned.
- L-Serine + CDP-1,2-dioctadecanoylglycerol => phosphatidylserine (dioctadecanoyl, n-C18:0) + H+ + CMP in the cytosol. Reaction Added from: gene association: original name:CDP-diacylglycerol:L-serine 3-sn-phosphatidyltransferase added from:Richards2016 - Genome-scale metabolic reconstruction of Methanococcus maripaludis (iMR539) (EC 2.7.8.8), no gene assigned.
Subsystem: superpathway of phospholipid biosynthesis I (bacteria)

- Formate + ATP + GAR => ADP + Phosphate + H+ + N-Formyl-GAR in the cytosol. glycinamide ribonucleotide transformylase (EC 2.1.2.-), encoded by MMP0123.
Subsystem: superpathway of purine nucleotides de novo biosynthesis II

- Tetrahydrofolate + 2 H+ + N-Formyl-GAR <=> 5-10-Methenyltetrahydrofolate + H2O + GAR in the cytosol. Reaction Added from: gene association: original name:R04326 added from:Richards2016 - Genome-scale metabolic reconstruction of Methanococcus maripaludis (iMR539) (EC 2.1.2.2), no gene assigned.
Subsystem: One carbon pool by folate

- Glyceraldehyde3-phosphate + D-fructose-6-phosphate <=> D-Xylulose5-phosphate + D-Erythrose4-phosphate in the cytosol. D-Fructose 6-phosphate:D-glyceraldehyde-3-phosphate glycolaldehyde (EC 2.2.1.1), encoded by MMP1113 or MMP1115.
Subsystem: Carbon fixation in photosynthetic organisms

- Glycerol + NAD <=> D-Glyceraldehyde + NADH + H+ in the cytosol. Glycerol:NAD+ oxidoreductase (EC 1.1.1.-, 1.1.1.1, 1.1.1.21), encoded by MMP0802.
Subsystem: Glycerolipid metabolism